Model Exported from COBRA Toolbox (hongzhonglu/yeast_GEM_multi_omics_analysis): Cysteine and methionine metabolism
Organism: Saccharomyces cerevisiae S288C
20 reactions and 22 genes.

- 5'-S-methyl-5'-thioadenosine + phosphate → adenine + S-methyl-5-thio-alpha-D-ribose 1-phosphate in the cytoplasm. 5'-methylthioadenosine phosphorylase, encoded by MEU1.
- S-methyl-5-thio-alpha-D-ribose 1-phosphate ⇌ S-methyl-5-thio-D-ribulose 1-phosphate in the cytoplasm. 5-methylthioribose-1-phosphate isomerase, encoded by MRI1.
- S-methyl-5-thio-D-ribulose 1-phosphate → 5-(methylsulfanyl)-2,3-dioxopentyl phosphate + H2O in the cytoplasm. 5-methylthio-5-deoxy-D-ribulose 1-phosphate dehydratase, encoded by MDE1. MetaNetX ID curated (PR #220)
- 5-(methylsulfanyl)-2,3-dioxopentyl phosphate + 3 H2O → 4-methylthio-2-oxobutanoate + formate + 6 H+ + phosphate in the cytoplasm. 2,3-diketo-5-methylthio-1-phosphopentane degradation reaction, encoded by UTR4 and ADI1.
- 4-methylthio-2-oxobutanoate + L-glutamate → 2-oxoglutarate + L-methionine in the cytoplasm. 2-keto-4-methylthiobutyrate transamination, encoded by BAT1 or BAT2 or ARO8 or ARO9.
- 2-oxobutanoate + L-glutamate ⇌ 2-oxoglutarate + 2-aminobutanoate in the cytoplasm. 2-aminobutanoate:2-oxoglutarate aminotransferase, no gene assigned. added after the Biolog update (PR #149); 2-aminobutanoate_N Source
- ATP + H2O + L-methionine → diphosphate + phosphate + S-adenosyl-L-methionine in the cytoplasm. methionine adenosyltransferase, encoded by SAM2 or SAM1.
- 2-(3-amino-3-carboxypropyl)-L-histidine + S-adenosyl-L-methionine → 2-[3-carboxy-3-(methylammonio)propyl]-L-histidine + H+ + S-adenosyl-L-homocysteine in the cytoplasm. diphthine synthase, encoded by DPH5.
- H2O + S-adenosyl-L-homocysteine → adenosine + L-homocysteine in the cytoplasm. adenosylhomocysteinase, encoded by SAH1.
- L-homocysteine + S-adenosyl-L-methionine → H+ + L-methionine + S-adenosyl-L-homocysteine in the cytoplasm. homocysteine S-methyltransferase, encoded by MHT1 or SAM4.
- H2O + N(alpha)-acetyl-L-methionine ⇌ acetate + L-methionine in the cytoplasm. N-Acyl-Aliphatic-L-Amino Acid Amidohydrolase, no gene assigned. added after the Biolog update (PR #149); N(alpha)-acetyl-L-methionine_S Source
- 5-methyltetrahydrofolate + L-homocysteine → L-methionine + THF in the cytoplasm. methionine synthase, encoded by MET6. model.S(601,584) curated (PR #222)
- O-acetyl-L-serine + hydrogen sulfide ⇌ acetate + L-cysteine in the cytoplasm. O3-acetyl-L-serine:hydrogen-sulfide 2-amino-2-carboxyethyltransferase; O3-acetyl-L-serine acetate-lyase (adding hydrogen sulfide), encoded by MCY1. added after new annotation (PR #142)
- H2O + 3-sulfino-L-alanine → H+ + L-alanine + sulphite in the cytoplasm. 3-Sulfino-L-alanine 4-carboxy-lyase, no gene assigned.
- CoA + H+ + N-acetyl-L-cysteine ⇌ acetyl-CoA + L-cysteine in the cytoplasm. Amino-Acid N-Acetyltransferase, no gene assigned.
- acetyl-CoA + L-homoserine → CoA + O-acetyl-L-homoserine in the cytoplasm. homoserine O-trans-acetylase, encoded by MET2.
- hydrogen sulfide + O-acetyl-L-homoserine → acetate + L-homocysteine in the cytoplasm. O-acetylhomoserine (thiol)-lyase, encoded by MET17. model.S(601,655) curated (PR #222)
- L-cysteine + O-succinyl-L-homoserine ⇌ H+ + L-cystathionine + succinate in the cytoplasm. O-succinylhomoserine lyase (L-cysteine), encoded by HSU1 or YML082W or CYS3.
- H2O + L-cystathionine → 2-oxobutanoate + ammonium + L-cysteine in the cytoplasm. cystathionine g-lyase, encoded by CYS3.
- H2O + L-cysteate → ammonium + H+ + pyruvate + sulphite in the cytoplasm. L-cysteate bisulfite-lyase (deaminating), no gene assigned.